Pathway: 2-Oxocarboxylic acid metabolism - Hydrogenophaga pseudoflava
KEGG pathway hpse01210
Organism: Hydrogenophaga pseudoflava (Prokaryotes > Bacteria > Betaproteobacteria > Hydrogenophaga)
The steps and any description are KEGG's general ones. This genome's genes are matched to them by orthology.
Class: Pathway map

2-Oxocarboxylic acids, also called 2-oxo acids and alpha-keto acids, are the most elementary set of metabolites that includes pyruvate (2-oxopropanoate), 2-oxobutanoate, oxaloacetate (2-oxosuccinate) and 2-oxoglutarate. This diagram illustrates the architecture of chain extension and modification reaction modules for 2-oxocarboxylic acids. The chain extension module RM001 is a tricarboxylic pathway where acetyl-CoA derived carbon is used to extend the chain length by one. The chain modification modules RM002 (including RM032) and RM033, together with a reductive amination step (RC00006 or RC00036), generate basic and branched-chain amino acids, respectively. The modification module RM030 is used in the biosynthesis of glucosinolates, a class of plant secondary metabolites, for conversion to oxime followed by addition of thio-glucose moiety. Furthermore, the chain extension from 2-oxoadipate to 2-oxosuberate is followed by coenzyme B biosynthesis in methonogenic archaea.

Valine/isoleucine biosynthesis, pyruvate => valine / 2-oxobutanoate => isoleucine (module M00019, complete in this genome)
(1) Pyruvate => (S)-2-Acetolactate. (S)-2-Acetolactate + CO2 <=> 2 Pyruvate (R00226, EC 2.2.1.6). Catalysed by acetolactate synthase I/II/III large subunit: ilvG2 (HPF_10040), ilvI (HPF_14150); acetolactate synthase I/III small subunit: ilvH (HPF_14145).
(2) (S)-2-Acetolactate <=> 3-Hydroxy-3-methyl-2-oxobutanoic acid (R05071, EC 1.1.1.86). Catalysed by ketol-acid reductoisomerase: ilvC (HPF_14140).
(3) 3-Hydroxy-3-methyl-2-oxobutanoic acid => (R)-2,3-Dihydroxy-3-methylbutanoate. (R)-2,3-Dihydroxy-3-methylbutanoate + NADP+ <=> 3-Hydroxy-3-methyl-2-oxobutanoic acid + NADPH + H+ (R04440, EC 1.1.1.86). Catalysed by ketol-acid reductoisomerase: ilvC.
* Alternative to steps 2-3: (S)-2-Acetolactate => (R)-2,3-Dihydroxy-3-methylbutanoate. (R)-2,3-Dihydroxy-3-methylbutanoate + NADP+ <=> (S)-2-Acetolactate + NADPH + H+ (R04439, EC 1.1.1.86). Catalysed by ketol-acid reductoisomerase: ilvC.
(4) (R)-2,3-Dihydroxy-3-methylbutanoate => 3-Methyl-2-oxobutanoic acid. (R)-2,3-Dihydroxy-3-methylbutanoate <=> 3-Methyl-2-oxobutanoic acid + H2O (R04441, EC 4.2.1.9). Catalysed by dihydroxy-acid dehydratase: ilvD (HPF_15000).
(5) 3-Methyl-2-oxobutanoic acid <=> L-Valine. L-Valine + 2-Oxoglutarate <=> 3-Methyl-2-oxobutanoic acid + L-Glutamate (R01214, EC 2.6.1.42). Catalysed by branched-chain amino acid aminotransferase: ilvE (HPF_01645).
(6) New starting compound: 2-Oxobutanoate => (S)-2-Aceto-2-hydroxybutanoate. Pyruvate + 2-Oxobutanoate <=> (S)-2-Aceto-2-hydroxybutanoate + CO2 (R08648, EC 2.2.1.6). Catalysed by acetolactate synthase I/II/III large subunit: ilvG2, ilvI; acetolactate synthase I/III small subunit: ilvH.
(7) (S)-2-Aceto-2-hydroxybutanoate <=> (R)-3-Hydroxy-3-methyl-2-oxopentanoate (R05069, EC 1.1.1.86). Catalysed by ketol-acid reductoisomerase: ilvC.
(8) (R)-3-Hydroxy-3-methyl-2-oxopentanoate => (R)-2,3-Dihydroxy-3-methylpentanoate. (R)-2,3-Dihydroxy-3-methylpentanoate + NADP+ <=> (R)-3-Hydroxy-3-methyl-2-oxopentanoate + NADPH + H+ (R05068, EC 1.1.1.86). Catalysed by ketol-acid reductoisomerase: ilvC.
(9) (R)-2,3-Dihydroxy-3-methylpentanoate => (S)-3-Methyl-2-oxopentanoic acid. (R)-2,3-Dihydroxy-3-methylpentanoate <=> (S)-3-Methyl-2-oxopentanoic acid + H2O (R05070, EC 4.2.1.9). Catalysed by dihydroxy-acid dehydratase: ilvD.
(10) (S)-3-Methyl-2-oxopentanoic acid <=> L-Isoleucine. L-Isoleucine + 2-Oxoglutarate <=> (S)-3-Methyl-2-oxopentanoic acid + L-Glutamate (R02199, EC 2.6.1.42). Catalysed by branched-chain amino acid aminotransferase: ilvE.

Citrate cycle, first carbon oxidation, oxaloacetate => 2-oxoglutarate (module M00010, complete in this genome)
(1) Oxaloacetate + Acetyl-CoA => Citrate. Citrate + CoA <=> Acetyl-CoA + H2O + Oxaloacetate (R00351, EC 2.3.3.1). Catalysed by citrate synthase: gltA1 (HPF_06915), citZ (HPF_12640).
(2) Citrate => Isocitrate. Citrate <=> cis-Aconitate + H2O (R01325, EC 4.2.1.3). Catalysed by aconitate hydratase 2 / 2-methylisocitrate dehydratase: acnB (HPF_06960); aconitate hydratase A / 2-methylisocitrate dehydratase: acoA (HPF_07000). Then: Isocitrate <=> cis-Aconitate + H2O (R01900, EC 4.2.1.3). Catalysed by aconitate hydratase 2 / 2-methylisocitrate dehydratase: acnB; aconitate hydratase A / 2-methylisocitrate dehydratase: acoA. Alternatively: Citrate <=> Isocitrate (R01324, EC 4.2.1.3). Catalysed by aconitate hydratase 2 / 2-methylisocitrate dehydratase: acnB; aconitate hydratase A / 2-methylisocitrate dehydratase: acoA.
(3) Isocitrate => 2-Oxoglutarate. Isocitrate + NADP+ <=> Oxalosuccinate + NADPH + H+ (R01899, EC 1.1.1.42). Catalysed by isocitrate dehydrogenase: icd1 (HPF_13460), icd2 (HPF_13470). Then: Oxalosuccinate <=> 2-Oxoglutarate + CO2 (R00268, EC 1.1.1.42). Catalysed by isocitrate dehydrogenase: icd1, icd2. Alternatively: Isocitrate + NADP+ <=> 2-Oxoglutarate + CO2 + NADPH + H+ (R00267, EC 1.1.1.42). Catalysed by isocitrate dehydrogenase: icd1, icd2.

Ornithine biosynthesis, glutamate => ornithine (module M00028, complete in this genome)
(1) L-Glutamate => N-Acetyl-L-glutamate. Acetyl-CoA + L-Glutamate <=> CoA + N-Acetyl-L-glutamate (R00259, EC 2.3.1.1). Catalysed by glutamate N-acetyltransferase / amino-acid N-acetyltransferase: argJ (HPF_19565); amino-acid N-acetyltransferase: argA (HPF_13650); N-acetylglutamate synthase: mshD (HPF_10005).
(2) N-Acetyl-L-glutamate => N-Acetyl-L-glutamate 5-phosphate. ATP + N-Acetyl-L-glutamate <=> ADP + N-Acetyl-L-glutamate 5-phosphate (R02649, EC 2.7.2.8). Catalysed by acetylglutamate kinase: argB (HPF_03465).
(3) N-Acetyl-L-glutamate 5-phosphate => N-Acetyl-L-glutamate 5-semialdehyde. N-Acetyl-L-glutamate 5-semialdehyde + Orthophosphate + NADP+ <=> N-Acetyl-L-glutamate 5-phosphate + NADPH + H+ (R03443, EC 1.2.1.38). Catalysed by N-acetyl-gamma-glutamyl-phosphate reductase: argC (HPF_22840).
(4) N-Acetyl-L-glutamate 5-semialdehyde => N-Acetylornithine. N-Acetylornithine + 2-Oxoglutarate <=> N-Acetyl-L-glutamate 5-semialdehyde + L-Glutamate (R02283, EC 2.6.1.11). Catalysed by acetylornithine/N-succinyldiaminopimelate aminotransferase: argD (HPF_07085).
(5) N-Acetylornithine => L-Ornithine. N-Acetylornithine + L-Glutamate <=> L-Ornithine + N-Acetyl-L-glutamate (R02282, EC 2.3.1.35). Catalysed by glutamate N-acetyltransferase / amino-acid N-acetyltransferase: argJ.

Leucine biosynthesis, 2-oxoisovalerate => 2-oxoisocaproate (module M00432, complete in this genome)
(1) 3-Methyl-2-oxobutanoic acid + Acetyl-CoA => alpha-Isopropylmalate. alpha-Isopropylmalate + CoA <=> Acetyl-CoA + 3-Methyl-2-oxobutanoic acid + H2O (R01213, EC 2.3.3.13). Catalysed by 2-isopropylmalate synthase: leuA (HPF_14130).
(2) alpha-Isopropylmalate => (2R,3S)-3-Isopropylmalate. alpha-Isopropylmalate <=> 2-Isopropylmaleate + H2O (R03968, EC 4.2.1.33). Catalysed by 3-isopropylmalate/(R)-2-methylmalate dehydratase large subunit: leuC (HPF_06905); 3-isopropylmalate/(R)-2-methylmalate dehydratase small subunit: leuD1 (HPF_06895). Then: (2R,3S)-3-Isopropylmalate <=> 2-Isopropylmaleate + H2O (R04001, EC 4.2.1.33). Catalysed by 3-isopropylmalate/(R)-2-methylmalate dehydratase large subunit: leuC; 3-isopropylmalate/(R)-2-methylmalate dehydratase small subunit: leuD1.
(3) (2R,3S)-3-Isopropylmalate => 4-Methyl-2-oxopentanoate. (2R,3S)-3-Isopropylmalate + NAD+ <=> (2S)-2-Isopropyl-3-oxosuccinate + NADH + H+ (R04426, EC 1.1.1.85). Catalysed by 3-isopropylmalate dehydrogenase: leuB (HPF_06890). Then: 4-Methyl-2-oxopentanoate + CO2 <=> (2S)-2-Isopropyl-3-oxosuccinate (R01652). Non-enzymatic.

Isoleucine biosynthesis, pyruvate => 2-oxobutanoate (module M00535, partly present)
(1) Pyruvate => (R)-2-Methylmalate. Reaction R07399. No gene is listed for this step.
(2) (R)-2-Methylmalate => 2-Methylmaleate. (R)-2-Methylmalate <=> 2-Methylmaleate + H2O (R03896, EC 4.2.1.35). Catalysed by 3-isopropylmalate/(R)-2-methylmalate dehydratase large subunit: leuC; 3-isopropylmalate/(R)-2-methylmalate dehydratase small subunit: leuD1.
(3) 2-Methylmaleate => D-erythro-3-Methylmalate. 2-Methylmaleate + H2O <=> D-erythro-3-Methylmalate (R03898, EC 4.2.1.35). Catalysed by 3-isopropylmalate/(R)-2-methylmalate dehydratase large subunit: leuC; 3-isopropylmalate/(R)-2-methylmalate dehydratase small subunit: leuD1.
(4) D-erythro-3-Methylmalate => 2-Oxobutanoate. 2-Oxobutanoate + CO2 + NADH + H+ <=> D-erythro-3-Methylmalate + NAD+ (R00994, EC 1.1.1.85). Catalysed by 3-isopropylmalate dehydrogenase: leuB.

Further reactions
* L-Aspartate => 4-Phospho-L-aspartate. ATP + L-Aspartate <=> ADP + 4-Phospho-L-aspartate (R00480, EC 2.7.2.4). Catalysed by aspartate kinase: lysC (HPF_16035).
* 4-Phospho-L-aspartate => L-Aspartate 4-semialdehyde. L-Aspartate 4-semialdehyde + Orthophosphate + NADP+ <=> 4-Phospho-L-aspartate + NADPH + H+ (R02291, EC 1.2.1.11). Catalysed by aspartate-semialdehyde dehydrogenase: asd (HPF_18585).
* 2-Oxoglutarate <=> L-Glutamate. L-Alanine + 2-Oxoglutarate <=> Pyruvate + L-Glutamate (R00258, EC 2.6.1.2). Catalysed by alanine-synthesizing transaminase: alaA (HPF_09970).
* 2-Oxoglutarate => Succinyl-CoA. 2-Oxoglutarate + CoA + NAD+ <=> Succinyl-CoA + CO2 + NADH + H+ (R08549, EC 1.2.1.105). Catalysed by 2-oxoglutarate dehydrogenase E1 component: sucA (HPF_10570); dihydrolipoyl dehydrogenase: lpdA (HPF_10515), lpd (HPF_10580); 2-oxoglutarate dehydrogenase E2 component (dihydrolipoamide succinyltransferase): sucB (HPF_10575).
* 2-Oxoadipate => Glutaryl-CoA. 2-Oxoadipate + CoA + NAD+ <=> Glutaryl-CoA + CO2 + NADH + H+ (R01933, EC 1.2.1.-). Catalysed by dihydrolipoyl dehydrogenase: lpdA, lpd; 2-oxoglutarate dehydrogenase E2 component (dihydrolipoamide succinyltransferase): sucB.
* 2-Oxoadipate <=> L-2-Aminoadipate. L-2-Aminoadipate + 2-Oxoglutarate <=> 2-Oxoadipate + L-Glutamate (R01939, EC 2.6.1.39). Catalysed by 2-aminoadipate transaminase: lysN1 (HPF_10180), lysN2 (HPF_21300).
* Pyruvate => Acetyl-CoA. Pyruvate + CoA + NAD+ <=> Acetyl-CoA + CO2 + NADH + H+ (R00209, EC 1.2.1.104). Catalysed by pyruvate dehydrogenase E1 component: aceE1 (HPF_10505), aceE2 (HPF_18115); dihydrolipoyl dehydrogenase: lpdA, lpd; pyruvate dehydrogenase E2 component (dihydrolipoyllysine-residue acetyltransferase): aceF (HPF_10510).
* 3-Methyl-2-oxobutanoic acid => 2-Methylpropanoyl-CoA. 3-Methyl-2-oxobutanoic acid + CoA + NAD+ <=> 2-Methylpropanoyl-CoA + CO2 + NADH + H+ (R01210, EC 1.2.1.25). Catalysed by dihydrolipoyl dehydrogenase: lpdA, lpd.
* 2-Oxobutanoate <=> (S)-2-Aminobutanoate. (S)-2-Aminobutanoate + 2-Oxoglutarate <=> 2-Oxobutanoate + L-Glutamate (R10991, EC 2.6.1.42). Catalysed by branched-chain amino acid aminotransferase: ilvE.
* (S)-3-Methyl-2-oxopentanoic acid => (S)-2-Methylbutanoyl-CoA. (S)-3-Methyl-2-oxopentanoic acid + CoA + NAD+ <=> (S)-2-Methylbutanoyl-CoA + CO2 + NADH + H+ (R03171, EC 1.2.1.25). Catalysed by dihydrolipoyl dehydrogenase: lpdA, lpd.
* alpha-Isopropylmalate => (2R,3S)-3-Isopropylmalate. (2R,3S)-3-Isopropylmalate <=> alpha-Isopropylmalate (R10170, EC 4.2.1.33). Catalysed by 3-isopropylmalate/(R)-2-methylmalate dehydratase large subunit: leuC; 3-isopropylmalate/(R)-2-methylmalate dehydratase small subunit: leuD1.
* (2R,3S)-3-Isopropylmalate => 4-Methyl-2-oxopentanoate. (2R,3S)-3-Isopropylmalate + NAD+ <=> 4-Methyl-2-oxopentanoate + CO2 + NADH + H+ (R10052, EC 1.1.1.85). Catalysed by 3-isopropylmalate dehydrogenase: leuB.
* 4-Methyl-2-oxopentanoate <=> L-Leucine. L-Leucine + 2-Oxoglutarate <=> 4-Methyl-2-oxopentanoate + L-Glutamate (R01090, EC 2.6.1.42). Catalysed by branched-chain amino acid aminotransferase: ilvE.
* 4-Methyl-2-oxopentanoate => 3-Methylbutanoyl-CoA. 4-Methyl-2-oxopentanoate + CoA + NAD+ <=> 3-Methylbutanoyl-CoA + CO2 + NADH + H+ (R01651, EC 1.2.1.25). Catalysed by dihydrolipoyl dehydrogenase: lpdA, lpd.
* L-Alanine <=> Pyruvate. L-Alanine + Glyoxylate <=> Pyruvate + Glycine (R00369, EC 2.6.1.-). Catalysed by 2-aminoadipate transaminase: lysN1, lysN2.
* 2-(2'-Methylthio)ethylmalic acid <=> 3-(2'-Methylthio)ethylmalic acid (R08620, EC 4.2.1.170). Catalysed by 3-isopropylmalate/(R)-2-methylmalate dehydratase large subunit: leuC.
* Links 2-Oxo-5-methylthiopentanoic acid and Homomethionine. 2-Oxo-5-methylthiopentanoic acid + L-Amino acid <=> Homomethionine + 2-Oxo acid (R08622, EC 2.6.1.-). Catalysed by branched-chain amino acid aminotransferase: ilvE.
* 2-(3'-Methylthio)propylmalic acid <=> 3-(3'-Methylthio)propylmalic acid (R08624, EC 4.2.1.170). Catalysed by 3-isopropylmalate/(R)-2-methylmalate dehydratase large subunit: leuC.
* Links 2-Oxo-6-methylthiohexanoic acid and Dihomomethionine. 2-Oxo-6-methylthiohexanoic acid + L-Amino acid <=> Dihomomethionine + 2-Oxo acid (R08626, EC 2.6.1.-). Catalysed by branched-chain amino acid aminotransferase: ilvE.
* 2-(4'-Methylthio)butylmalic acid <=> 3-(4'-Methylthio)butylmalic acid (R08628, EC 4.2.1.170). Catalysed by 3-isopropylmalate/(R)-2-methylmalate dehydratase large subunit: leuC.
* 2-(5'-Methylthio)pentylmalic acid <=> 3-(5'-Methylthio)pentylmalic acid (R08634, EC 4.2.1.170). Catalysed by 3-isopropylmalate/(R)-2-methylmalate dehydratase large subunit: leuC.
* 2-(6'-Methylthio)hexylmalic acid <=> 3-(6'-Methylthio)hexylmalic acid (R08641, EC 4.2.1.170). Catalysed by 3-isopropylmalate/(R)-2-methylmalate dehydratase large subunit: leuC.
* 2-(7'-Methylthio)heptylmalic acid <=> 3-(7'-Methylthio)heptylmalic acid (R08645, EC 4.2.1.170). Catalysed by 3-isopropylmalate/(R)-2-methylmalate dehydratase large subunit: leuC.

Modules complete in this genome
* Valine/isoleucine biosynthesis, pyruvate => valine / 2-oxobutanoate => isoleucine (M00019)
* Ornithine biosynthesis, glutamate => ornithine (M00028)
* Citrate cycle, first carbon oxidation, oxaloacetate => 2-oxoglutarate (M00010)
* Citrate cycle, second carbon oxidation, 2-oxoglutarate => oxaloacetate (M00011)
* Leucine biosynthesis, 2-oxoisovalerate => 2-oxoisocaproate (M00432)
* Pyruvate oxidation, pyruvate => acetyl-CoA (M00307)

Related pathways
* Citrate cycle (TCA cycle); Arginine biosynthesis; Alanine, aspartate and glutamate metabolism; Glycine, serine and threonine metabolism; Cysteine and methionine metabolism; Valine, leucine and isoleucine biosynthesis; Lysine biosynthesis; Lysine degradation; Pyruvate metabolism; Propanoate metabolism; Methane metabolism
